Pathway: Arginine and proline metabolism - Bacillus cereus FRI-35
KEGG pathway bcer00330
Organism: Bacillus cereus FRI-35 (Prokaryotes > Bacteria > Bacilli > Bacillus)
Derived from the reference map by orthology, which does not show that the pathway is active here.
Class: Metabolism > Amino acid metabolism

Polyamine biosynthesis, arginine => agmatine => putrescine => spermidine (module M00133, complete in this genome):
Step 1: L-Arginine => Agmatine. L-Arginine <=> Agmatine + CO2 (R00566, EC 4.1.1.19). Catalysed by arginine decarboxylase: BCK_15425.
Step 2: Agmatine => Putrescine. Agmatine + H2O <=> Putrescine + Urea (R01157, EC 3.5.3.11). Catalysed by agmatinase: BCK_08505.
Step 3: New starting compound: S-Adenosyl-L-methionine => S-Adenosylmethioninamine. S-Adenosyl-L-methionine + H+ <=> S-Adenosylmethioninamine + CO2 (R00178, EC 4.1.1.50). Catalysed by S-adenosylmethionine decarboxylase: BCK_12310.
Step 4: S-Adenosylmethioninamine + Putrescine => Spermidine. S-Adenosylmethioninamine + Putrescine <=> 5'-Methylthioadenosine + Spermidine (R01920, EC 2.5.1.16). Catalysed by spermidine synthase: BCK_08500.

Proline metabolism (module M00972, complete in this genome):
Step 1: L-Ornithine <=> L-Glutamate 5-semialdehyde. L-Ornithine + 2-Oxoglutarate <=> L-Glutamate 5-semialdehyde + L-Glutamate (R00667, EC 2.6.1.13). Catalysed by ornithine--oxo-acid transaminase: rocD (BCK_02620).
Step 2: L-Glutamate 5-semialdehyde <=> (S)-1-Pyrroline-5-carboxylate. L-Glutamate 5-semialdehyde <=> (S)-1-Pyrroline-5-carboxylate + H2O (R03314). Non-enzymatic.
Step 3: (S)-1-Pyrroline-5-carboxylate <=> L-Proline. L-Proline + NAD+ <=> (S)-1-Pyrroline-5-carboxylate + NADH + H+ (R01248, EC 1.5.1.2). Catalysed by pyrroline-5-carboxylate reductase: BCK_06935, BCK_14515, BCK_19935. Alternatively: L-Proline + NADP+ <=> (S)-1-Pyrroline-5-carboxylate + NADPH + H+ (R01251, EC 1.5.1.2). Catalysed by pyrroline-5-carboxylate reductase: BCK_06935, BCK_14515, BCK_19935.
Step 4: L-Proline => (S)-1-Pyrroline-5-carboxylate. L-Proline + Quinone <=> (S)-1-Pyrroline-5-carboxylate + Hydroquinone (R01253, EC 1.5.5.2). Catalysed by proline dehydrogenase: BCK_10205.

Proline biosynthesis, glutamate => proline (module M00015, complete in this genome):
Step 1: L-Glutamate => L-Glutamyl 5-phosphate. ATP + L-Glutamate <=> ADP + L-Glutamyl 5-phosphate (R00239, EC 2.7.2.11). Catalysed by glutamate 5-kinase: BCK_19940.
Step 2: L-Glutamyl 5-phosphate => L-Glutamate 5-semialdehyde. L-Glutamate 5-semialdehyde + Orthophosphate + NADP+ <=> L-Glutamyl 5-phosphate + NADPH + H+ (R03313, EC 1.2.1.41). Catalysed by glutamate-5-semialdehyde dehydrogenase: proA (BCK_19945).
Step 3: L-Glutamate 5-semialdehyde <=> (S)-1-Pyrroline-5-carboxylate. L-Glutamate 5-semialdehyde <=> (S)-1-Pyrroline-5-carboxylate + H2O (R03314). Non-enzymatic.
Step 4: (S)-1-Pyrroline-5-carboxylate <=> L-Proline. Reaction R01251 (BCK_06935, BCK_14515, BCK_19935), as in step 3 of module M00972.

Further reactions:
- N4-Acetylaminobutanal => 4-Acetamidobutanoate. N4-Acetylaminobutanal + NAD+ + H2O <=> 4-Acetamidobutanoate + NADH + H+ (R05050, EC 1.2.1.3). Catalysed by aldehyde dehydrogenase (NAD+): BCK_01965, BCK_17490, BCK_20715.
- L-Glutamate 5-semialdehyde => L-Glutamate. L-Glutamate 5-semialdehyde + NADP+ + H2O <=> L-Glutamate + NADPH + H+ (R13148, EC 1.2.1.88). Catalysed by 1-pyrroline-5-carboxylate dehydrogenase: BCK_06365.
- L-Arginine => L-Ornithine. L-Arginine + H2O <=> L-Ornithine + Urea (R00551, EC 3.5.3.1). Catalysed by arginase: BCK_07105.
- N(omega)-Hydroxyarginine => Nitric oxide. 2 N(omega)-Hydroxyarginine + Reduced flavodoxin + 2 Oxygen <=> 2 L-Citrulline + 2 Nitric oxide + Oxidized flavodoxin + 2 H2O (R11713, EC 1.14.14.47). Catalysed by nitric-oxide synthase, bacterial: BCK_08130.
- 4-Guanidinobutanamide => 4-Guanidinobutanoate. 4-Guanidinobutanamide + H2O <=> 4-Guanidinobutanoate + Ammonia (R03180, EC 3.5.1.4). Catalysed by amidase: BCK_21860, BCK_24285, BCK_24935.
- L-Arginine => N(omega)-Hydroxyarginine. 2 L-Arginine + 2 Reduced flavodoxin + 2 Oxygen <=> 2 N(omega)-Hydroxyarginine + 2 Oxidized flavodoxin + 2 H2O (R11712, EC 1.14.14.47). Catalysed by nitric-oxide synthase, bacterial: BCK_08130.
- Agmatine => N-Carbamoylputrescine. Agmatine + H2O <=> N-Carbamoylputrescine + Ammonia (R01416, EC 3.5.3.12). Catalysed by agmatine deiminase: BCK_17775.
- 4-Aminobutyraldehyde => 4-Aminobutanoate. 4-Aminobutyraldehyde + NADP+ + H2O <=> 4-Aminobutanoate + NADPH + H+ (R01986, EC 1.2.1.3). Catalysed by aldehyde dehydrogenase (NAD+): BCK_01965, BCK_17490, BCK_20715.
- 4-Aminobutyraldehyde => 4-Aminobutanoate. 4-Aminobutyraldehyde + NAD+ + H2O <=> 4-Aminobutanoate + NADH + H+ (R02549, EC 1.2.1.3). Catalysed by aldehyde dehydrogenase (NAD+): BCK_01965, BCK_17490, BCK_20715.
- Putrescine => N-Acetylputrescine. Acetyl-CoA + Putrescine <=> CoA + N-Acetylputrescine (R01154, EC 2.3.1.57). Catalysed by diamine N-acetyltransferase: BCK_03385, BCK_09865, BCK_11335, BCK_21445, BCK_24470.
- L-Glutamate 5-semialdehyde => L-Glutamate. L-Glutamate 5-semialdehyde + NAD+ + H2O <=> L-Glutamate + NADH + H+ (R00245, EC 1.2.1.88). Catalysed by 1-pyrroline-5-carboxylate dehydrogenase: BCK_06365.
- (S)-1-Pyrroline-5-carboxylate => L-Glutamate. (S)-1-Pyrroline-5-carboxylate + NAD+ + 2 H2O <=> L-Glutamate + NADH + H+ (R00707, EC 1.2.1.88). Catalysed by 1-pyrroline-5-carboxylate dehydrogenase: BCK_06365.
- L-Proline => Hydroxyproline. L-Proline + 2-Oxoglutarate + Oxygen <=> Hydroxyproline + Succinate + CO2 (R01252, EC 1.14.11.2). Catalysed by prolyl 4-hydroxylase: BCK_13995.
- L-1-Pyrroline-3-hydroxy-5-carboxylate => Hydroxyproline. Hydroxyproline + NAD+ <=> L-1-Pyrroline-3-hydroxy-5-carboxylate + NADH + H+ (R03291, EC 1.5.1.2). Catalysed by pyrroline-5-carboxylate reductase: BCK_06935, BCK_14515, BCK_19935.
- L-1-Pyrroline-3-hydroxy-5-carboxylate => Hydroxyproline. Hydroxyproline + NADP+ <=> L-1-Pyrroline-3-hydroxy-5-carboxylate + NADPH + H+ (R03293, EC 1.5.1.2). Catalysed by pyrroline-5-carboxylate reductase: BCK_06935, BCK_14515, BCK_19935.
- L-4-Hydroxyglutamate semialdehyde => L-erythro-4-Hydroxyglutamate. L-erythro-4-Hydroxyglutamate + NADH + H+ <=> L-4-Hydroxyglutamate semialdehyde + NAD+ + H2O (R05051, EC 1.2.1.88). Catalysed by 1-pyrroline-5-carboxylate dehydrogenase: BCK_06365.
- L-erythro-4-Hydroxyglutamate => (4R)-4-Hydroxy-2-oxoglutarate. L-erythro-4-Hydroxyglutamate + 2-Oxoglutarate <=> (4R)-4-Hydroxy-2-oxoglutarate + L-Glutamate (R05052, EC 2.6.1.1). Catalysed by aspartate aminotransferase: BCK_00650.
- L-erythro-4-Hydroxyglutamate => (4R)-4-Hydroxy-2-oxoglutarate. D-Aspartate + (4R)-4-Hydroxy-2-oxoglutarate <=> Oxaloacetate + L-erythro-4-Hydroxyglutamate (R05053, EC 2.6.1.21). Catalysed by D-alanine transaminase: BCK_09220, BCK_23555.
- L-1-Pyrroline-3-hydroxy-5-carboxylate => L-erythro-4-Hydroxyglutamate. L-1-Pyrroline-3-hydroxy-5-carboxylate + NAD+ + 2 H2O <=> L-erythro-4-Hydroxyglutamate + NADH + H+ (R04444, EC 1.2.1.88). Catalysed by 1-pyrroline-5-carboxylate dehydrogenase: BCK_06365.
- L-1-Pyrroline-3-hydroxy-5-carboxylate => L-erythro-4-Hydroxyglutamate. L-1-Pyrroline-3-hydroxy-5-carboxylate + NADP+ + 2 H2O <=> L-erythro-4-Hydroxyglutamate + NADPH + H+ (R04445, EC 1.2.1.88). Catalysed by 1-pyrroline-5-carboxylate dehydrogenase: BCK_06365.
- L-Proline <=> D-Proline (R01255, EC 5.1.1.4). Catalysed by proline racemase: BCK_03710, BCK_20700.
- Peptide => L-Proline. Peptide + H2O <=> L-Proline + Peptide (R00135, EC 3.4.11.5). Catalysed by proline iminopeptidase: BCK_11850, BCK_21385, BCK_23735, BCK_25220.

Other genes on the map:
- BCK_24490: amine oxidase [K03334; EC 1.4.3.2]
- BCK_24920: amine oxidase [K03334; EC 1.4.3.2]

Modules complete in this genome:
- Polyamine biosynthesis, arginine => agmatine => putrescine => spermidine (M00133)
- Proline biosynthesis, glutamate => proline (M00015)
- Proline degradation, proline => glutamate (M00970)
- Proline metabolism (M00972)
